protein (wtscott31/megasphaera-mjr8396c-gem): S-(6-hydroxy-4-methylhexan-4-yl)-L-cysteinylglycine degradation
Organism: Bifidobacterium adolescentis
7 reactions and 6 genes.

reaction | equation | compartment | EC | gene rule | PMID
L-Cysteine hydrogen-sulfide-lyase (deaminating; pyruvate-forming) | H2O + L-Cysteine -> H+ + Pyruvate + NH3 + H2S | cytosol | 4.4.1.13 | WP_003808298.1 or WP_003808765.1 or WP_003808927.1 or WP_021913732.1 or WP_038444829.1 or WP_130081990.1 | -
L-Cystine L-Cysteine-lyase (deaminating) | H2O + L-Cystine <-> Pyruvate + NH3 + Thiocysteine | cytosol | 4.4.1.13 | WP_003808298.1 or WP_003808765.1 or WP_003808927.1 or WP_021913732.1 or WP_038444829.1 or WP_130081990.1 | -
Cystathionine L-homocysteine-lyase (deaminating) | H2O + Cystathionine -> Pyruvate + NH3 + Homocysteine | cytosol | 4.4.1.13 | WP_003808298.1 or WP_003808765.1 or WP_003808927.1 or WP_021913732.1 or WP_038444829.1 or WP_130081990.1 | -
Selenocystathionine L-homocysteine-lyase (deaminating) | H2O + Selenocystathionine -> Pyruvate + NH3 + Selenohomocysteine | cytosol | 4.4.1.13 | WP_003808298.1 or WP_003808765.1 or WP_003808927.1 or WP_021913732.1 or WP_038444829.1 or WP_130081990.1 | -
S-Alkyl-L-cysteine alkylthiol-lyase (deaminating) | H2O + H+ + S-Alkyl-L-cysteine -> Pyruvate + NH3 + Alkyl thiol | cytosol | 4.4.1.13 | WP_003808298.1 or WP_003808765.1 or WP_003808927.1 or WP_021913732.1 or WP_038444829.1 or WP_130081990.1 | -
RS-CH2-CH(NH3+)COO- thiol-lyase (deaminating) | H2O + H+ + S-Aryl-L-cysteine -> Pyruvate + NH3 + RSH | cytosol | 4.4.1.13 | WP_003808298.1 or WP_003808765.1 or WP_003808927.1 or WP_021913732.1 or WP_038444829.1 or WP_130081990.1 | -
L-cystathionine L-homocysteine-lyase (deaminating; pyruvate-forming) | H2O + (2R)-2-azaniumyl-4-{[(2R)-2-azaniumyl-2-carboxylatoethyl]sulfanyl}butanoate -> Pyruvate + NH3 + Homocysteine | cytosol | 4.4.1.13 | WP_003808298.1 or WP_003808765.1 or WP_003808927.1 or WP_021913732.1 or WP_038444829.1 or WP_130081990.1 | -

Genes: WP_003808298.1, WP_003808765.1, WP_003808927.1, WP_021913732.1, WP_038444829.1, WP_130081990.1